Model Exported from COBRA Toolbox (emilpaulitz/PCM): cytokinin biosynthesis
Organism: an organism or community that the file does not name
9 reactions and 1 gene.

reaction | equation | compartment | EC | gene rule | PMID
dimethylallyl-diphosphate:ATP dimethylallyltransferase | Adenosine 5-triphosphate + 4 H+, proton + Dimethylallyl_diphosphate + 1.23087 prot_G00096 -> Diphosphate, Pyrophosphate + N6-Prenyladenosine 5'-triphosphate | chloroplast | 2.5.1.112 | ATJea_1G33070 | -
dimethylallyl-diphosphate:ADP dimethylallyltransferase | Adenosine 5-diphosphate + 3 H+, proton + Dimethylallyl_diphosphate + 1.1229 prot_G00096 -> Diphosphate, Pyrophosphate + N6-Prenyladenosine 5'-diphosphate | chloroplast | 2.5.1.112 | ATJea_1G33070 | -
isopentenyladenosine-5'-diphosphate,NADPH---hemoprotein reductase:oxygen oxidoreductase (trans-zeatin-riboside-diphosphate-forming) | O2, oxygen + H+, proton + [Reduced NADPH---hemoprotein reductase] + N6-Prenyladenosine 5'-diphosphate + 0.448082 prot_standard -> H2O, water + [Oxidized NADPH---hemoprotein reductase] + trans-Zeatin riboside diphosphate | chloroplast | 1.14.13.- | - | -
isopentenyladenosine-5'-diphosphate,NADPH---hemoprotein reductase:oxygen oxidoreductase (trans-zeatin-riboside-diphosphate-forming) (reversible) | H2O, water + [Oxidized NADPH---hemoprotein reductase] + trans-Zeatin riboside diphosphate + 0.448082 prot_standard -> O2, oxygen + H+, proton + [Reduced NADPH---hemoprotein reductase] + N6-Prenyladenosine 5'-diphosphate | chloroplast | 1.14.13.- | - | -
trans-Zeatin riboside diphosphate dephosphorylation (reversible) | Orthophosphate + 2 H+, proton + trans-Zeatin riboside monophosphate + 0.448082 prot_standard -> H2O, water + trans-Zeatin riboside diphosphate | chloroplast | - | - | -
trans-Zeatin riboside diphosphate dephosphorylation | H2O, water + trans-Zeatin riboside diphosphate + 0.448082 prot_standard -> Orthophosphate + 2 H+, proton + trans-Zeatin riboside monophosphate | chloroplast | - | - | -
trans-Zeatin riboside monophosphate dephosphorylation (reversible) | Orthophosphate + 2 H+, proton + trans-Zeatin riboside + 0.448082 prot_standard -> H2O, water + trans-Zeatin riboside monophosphate | chloroplast | - | - | -
trans-Zeatin riboside monophosphate dephosphorylation | H2O, water + trans-Zeatin riboside monophosphate + 0.448082 prot_standard -> Orthophosphate + 2 H+, proton + trans-Zeatin riboside | chloroplast | - | - | -
trans-zeatin riboside transporter, precursor for zeatin/cytokininin production | trans-Zeatin riboside [chloroplast] -> trans-Zeatin riboside [cytosol] | several | - | - | -